AGORA2 Vibrio mimicus SX 4: Zeatin biosynthesis
Organism: Vibrio mimicus SX 4
3 reactions and 4 genes.

reaction | equation | compartment | EC | gene rule | PMID
2-Isopentenyl-diphosphate:ATP delta2-isopentenyltransferase | ATP + Dimethylallyl diphosphate + proton <-> Isopentenyladenosine-5-triphosphate + Diphosphate | cytosol | - | SX4_RS06150 or WP_000704422.1 | -
O-Acetyl-L-serine acetate-lyase (adding N6-substituted adenine) | O-Acetyl-L-serine + trans-Zeatin <-> Acetate + proton + Lupinate | cytosol | - | aroG or DYA86_RS03860 | -
2-Isopentenyl-diphosphate:ADP delta2-isopentenyltransferase | ADP + Dimethylallyl diphosphate + proton <-> Isopnetenyladenosine-5-diphosphate + Diphosphate | cytosol | - | SX4_RS06150 or WP_000704422.1 | -